Eggerthella lenta A2 (maitevs/proyecto_redes): Membrane Lipid Metabolism
Organism: Eggerthella lenta
9 reactions and 14 genes.
The model file names no subsystems; reactions are grouped by the subsystem or pathway that their identifiers have in BiGG, VMH, KEGG or MetaCyc, so a group may be only a fragment of its pathway.

- (S)-3-hydroxybutanoyl-CoA(4-) <=> Crotonoyl-CoA(4-) + H2O in the cytosol. 3-hydroxyacyl-CoA dehydratase (3-hydroxybutanoyl-CoA) (EC 4.2.1.150, 4.2.1.17, 4.2.1.55), encoded by Eggerthella_lenta_A2_CDS_1711_CDS or Eggerthella_lenta_A2_CDS_1738_CDS or Eggerthella_lenta_A2_CDS_1711 or Eggerthella_lenta_A2_CDS_2877 or Eggerthella_lenta_A2_CDS_1738 or Eggerthella_lenta_A2_CDS_2877_CDS.
- 3S-Hydroxy-Octanoyl-CoA (n-C8:0 CoA) <=> H2O + (2E)-Octenoyl-CoA (N-C8:0 CoA) in the cytosol. 3-hydroxyacyl-CoA dehydratase (3-hydroxyoctanoyl-CoA) (EC 4.2.1.17, 4.2.1.74), encoded by Eggerthella_lenta_A2_CDS_2877 or Eggerthella_lenta_A2_CDS_1738 or Eggerthella_lenta_A2_CDS_2877_CDS or Eggerthella_lenta_A2_CDS_1711 or Eggerthella_lenta_A2_CDS_1738_CDS or Eggerthella_lenta_A2_CDS_1711_CDS.
- 3-Hydroxy-Decanoyl Coenzyme A (N-C10:0 Coenzyme A) <=> 2E,Decanoyl Coenzyme A (N-C10:0 Coenzyme A) + H2O in the cytosol. 3-hydroxyacyl-CoA dehydratase (3-hydroxydecanoyl-CoA) (EC 4.2.1.17, 4.2.1.74), encoded by Eggerthella_lenta_A2_CDS_2877_CDS or Eggerthella_lenta_A2_CDS_1738 or Eggerthella_lenta_A2_CDS_2877 or Eggerthella_lenta_A2_CDS_1738_CDS or Eggerthella_lenta_A2_CDS_1711 or Eggerthella_lenta_A2_CDS_1711_CDS.
- 3-Hydroxy-Lauroyl Coenzyme A <=> 2E,Lauroyl Coenzyme A + H2O in the cytosol. 3-hydroxyacyl-CoA dehydratase (3-hydroxydodecanoyl-CoA) (EC 4.2.1.17, 4.2.1.74), encoded by Eggerthella_lenta_A2_CDS_1711_CDS or Eggerthella_lenta_A2_CDS_1738_CDS or Eggerthella_lenta_A2_CDS_1711 or Eggerthella_lenta_A2_CDS_2877 or Eggerthella_lenta_A2_CDS_1738 or Eggerthella_lenta_A2_CDS_2877_CDS.
- (S)-3-hydroxytetradecanoyl-CoA <=> H2O + (2E)-tetradecenoyl-CoA (4-) in the cytosol. 3-hydroxyacyl-CoA dehydratase (3-hydroxytetradecanoyl-CoA) (EC 4.2.1.17, 4.2.1.74), encoded by Eggerthella_lenta_A2_CDS_1711_CDS or Eggerthella_lenta_A2_CDS_1738_CDS or Eggerthella_lenta_A2_CDS_1711 or Eggerthella_lenta_A2_CDS_2877_CDS or Eggerthella_lenta_A2_CDS_1738 or Eggerthella_lenta_A2_CDS_2877.
- 3-hydroxyhexadecanoyl-CoA <=> H2O + (2E)-Hexadecenoyl-CoA in the cytosol. 3-hydroxyacyl-CoA dehydratase (3-hydroxyhexadecanoyl-CoA) (EC 4.2.1.17, 4.2.1.74), encoded by Eggerthella_lenta_A2_CDS_2877 or Eggerthella_lenta_A2_CDS_2877_CDS or Eggerthella_lenta_A2_CDS_1738 or Eggerthella_lenta_A2_CDS_1738_CDS or Eggerthella_lenta_A2_CDS_1711_CDS or Eggerthella_lenta_A2_CDS_1711.
- Acetyl-CoA + Acyl carrier protein <=> Acetyl-ACP + CoA in the cytosol. Acetyl Coenzyme A Acp Transacylase (EC 2.3.1.-, 2.3.1.179, 2.3.1.180), encoded by (Eggerthella_lenta_A2_CDS_2886_CDS or Eggerthella_lenta_A2_CDS_2886) and (Eggerthella_lenta_A2_CDS_1884_CDS or Eggerthella_lenta_A2_CDS_1884).
- Acetyl-ACP + H+ + Malonyl-[acyl-carrier protein] => Acyl carrier protein + Acetoacetyl-ACP + CO2 in the cytosol. Beta-ketoacyl-ACP synthase (EC 2.3.1.-, 2.3.1.179, 2.3.1.180), encoded by ((Eggerthella_lenta_A2_CDS_2886 or Eggerthella_lenta_A2_CDS_2886_CDS) and (Eggerthella_lenta_A2_CDS_1884_CDS or Eggerthella_lenta_A2_CDS_1884)) or Eggerthella_lenta_A2_CDS_474_CDS or Eggerthella_lenta_A2_CDS_474.
- Acyl carrier protein + Malonyl-CoA <=> CoA + Malonyl-[acyl-carrier protein] in the cytosol. Malonyl Coenzyme A-Acp Transacylase (EC 2.3.1.-, 2.3.1.0, 2.3.1.39), encoded by Eggerthella_lenta_A2_CDS_1886 or Eggerthella_lenta_A2_CDS_1886_CDS.